Central Metabolism in Olsenella uli DSM 7084
Subsystem of EMBL GEMs Olsenella uli DSM 7084, a genome-scale metabolic model of Olsenella uli DSM 7084. It holds 3 reactions and 2 genes.
The model file names no subsystems; reactions are grouped by the subsystem or pathway that their identifiers have in BiGG, VMH, KEGG or MetaCyc, so a group may be only a fragment of its pathway.

1. Isobutyryl-CoA mutase (IBTMr), EC 5.4.99.13
   Butanoyl-CoA <=> Isobutyryl-CoA  (cytosol)

2. Inositol 2-dehydrogenase (INS2D), EC 1.1.1.18
   Myo-Inositol + NAD+ => H+ + NADH + 2-Inosose  (cytosol)
   Genes: OLSU_RS06380 [WP_013252131_1]

3. Pyruvate,phosphate dikinase. (PPDK), EC 2.7.9.1
   ATP + Phosphate + Pyruvate => AMP + H+ + Phosphoenolpyruvate + Diphosphate  (cytosol)
   Genes: ppdK [WP_013251747_1]

Genes: OLSU_RS06380, ppdK